filtered-Reactions.tbl (DriesClose/Validation-PaRMMoSaHN): peptidoglycan maturation (meso-diaminopimelate containing)
Organism: an organism or community that the file does not name
5 reactions and 1 gene.

1. murein D,D-carboxypeptidase (murein5p5p) (periplasm) (rxn08892_c0), EC 3.4.16.4
   H2O + two linked disacharide pentapeptide murein units (uncrosslinked, middle of chain) ⇌ D-Alanine + two linked disacharide pentapeptide and tetrapeptide murein units (uncrosslinked, middle of chain)  (cytosol)
   Genes: BPNJPA_10505

2. murein D,D-carboxypeptidase (murein5px4p) (periplasm) (rxn08890_c0), EC 3.4.16.4
   D-Alanine + two disacharide linked murein units, tetrapeptide corsslinked tetrapeptide (A2pm->D-ala) (middle of chain) → H2O + two disacharide linked murein units, pentapeptide crosslinked tetrapeptide (A2pm->D-ala) (middle of chain)  (cytosol)
   Genes: BPNJPA_10505

3. murein D,D-carboxypeptidase (murein5px4px4p) (periplasm) (rxn08891_c0), EC 3.4.16.4
   D-Alanine + three disacharide linked murein units (tetrapeptide crosslinked tetrapeptide (A2pm->D-ala) & tetrapeptide corsslinked tetrapeptide (A2pm->D-ala)) (middle of chain) → H2O + three disacharide linked murein units (pentapeptide crosslinked tetrapeptide (A2pm->D-ala) tetrapeptide corsslinked tetrapeptide (A2pm->D-ala)) (middle of chain)  (cytosol)
   Genes: BPNJPA_10505

4. murein D,D-carboxypeptidase (murein5p4p) (periplasm) (rxn08893_c0), EC 3.4.16.4
   H2O + two linked disacharide pentapeptide and tetrapeptide murein units (uncrosslinked, middle of chain) ⇌ D-Alanine + two linked disacharide tetrapeptide murein units (uncrosslinked, middle of chain)  (cytosol)
   Genes: BPNJPA_10505

5. murein D,D-carboxypeptidase (murein5p3p) (periplasm) (rxn08894_c0), EC 3.4.16.4
   H2O + two linked disacharide pentapeptide and tripeptide murein units (uncrosslinked, middle of chain) ⇌ D-Alanine + two linked disacharide tetrapeptide and tripeptide murein units (uncrosslinked, middle of chain)  (cytosol)
   Genes: BPNJPA_10505